KBase model GCF_000024385.1: Folate biosynthesis
Organism: Thermomonospora curvata DSM 43183
13 reactions and 10 genes.
The model file names no subsystems; reactions are grouped by the subsystem or pathway that their identifiers have in BiGG, VMH, KEGG or MetaCyc, so a group may be only a fragment of its pathway.

- L-Glutamine + Chorismate ⇌ L-Glutamate + ADC in the cytosol. chorismate:L-glutamine aminotransferase (EC 2.6.1.85), encoded by (TCUR_RS12245 and TCUR_RS00305) or TCUR_RS12245 or TCUR_RS10120. KEGG R01716.
- ATP + L-Glutamate + Dihydropteroate → ADP + Phosphate + H+ + Dihydrofolate in the cytosol. 7,8-dihydropteroate:L-glutamate ligase (ADP-forming) (EC 6.3.2.12, 6.3.2.17), encoded by TCUR_RS07565. KEGG R02237.
- ATP + L-Glutamate + Tetrahydrofolate → ADP + Phosphate + H+ + THF-L-glutamate in the cytosol. Tetrahydrofolate:L-glutamate gamma-ligase (ADP-forming) (EC 6.3.2.17), encoded by TCUR_RS07565. KEGG R00942.
- ADC → Pyruvate + H+ + ABEE in the cytosol. 4-amino-4-deoxychorismate pyruvate-lyase (EC 4.1.3.38), encoded by TCUR_RS10125 and TCUR_RS00250. KEGG R05553.
- ABEE + 2-Amino-4-hydroxy-6-hydroxymethyl-7-8-dihydropteridinediphosphate → PPi + H+ + Dihydropteroate in the cytosol. 2-amino-4-hydroxy-6-hydroxymethyl-7,8-dihydropteridine-diphosphate:4-aminobenzoate 2-amino-4-hydroxydihydropteridine-6-methenyltransferase (EC 2.5.1.15), encoded by TCUR_RS22150. KEGG R03067.
- ABEE + 6-hydroxymethyl dihydropterin ⇌ H2O + Dihydropteroate in the cytosol. 2-amino-4-hydroxy-6-hydroxymethyl-7,8-dihydropteridine:4-aminobenzoate 2-amino-4-hydroxydihydropteridine-6-methenyltransferase (EC 2.5.1.15), encoded by TCUR_RS22150. KEGG R03066.
- H2O + GTP → Formamidopyrimidine nucleoside triphosphate in the cytosol. GTP 8,9-hydrolase (EC 3.5.4.16), encoded by TCUR_RS22155. KEGG R00428.
- H2O + Formamidopyrimidine nucleoside triphosphate ⇌ Formate + H+ + 2,5-Diaminopyrimidine nucleoside triphosphate in the cytosol. formamidopyrimidine nucleoside triphosphate amidohydrolase (EC 3.5.4.16), encoded by TCUR_RS22155. KEGG R05046.
- 2,5-Diaminopyrimidine nucleoside triphosphate ⇌ 2,5-Diamino-6-(5'-triphosphoryl-3',4'-trihydroxy-2'-oxopentyl)- amino-4-oxopyrimidine in the cytosol. 2,5-Diaminopyrimidine nucleoside triphosphate mutase (EC 3.5.4.16), encoded by TCUR_RS22155. KEGG R05048.
- 2,5-Diamino-6-(5'-triphosphoryl-3',4'-trihydroxy-2'-oxopentyl)- amino-4-oxopyrimidine → H2O + 7,8-Dihydroneopterin 3'-triphosphate in the cytosol. 2-Amino-4-hydroxy-6-(erythro-1,2,3-trihydroxypropyl) dihydropteridine triphosphate hydrolase (EC 3.5.4.16), encoded by TCUR_RS22155. KEGG R04639.
- 3 H2O + 7,8-Dihydroneopterin 3'-triphosphate → 3 Phosphate + 3 H+ + Dihydroneopterin in the cytosol. 2-Amino-4-hydroxy-6-(erythro-1,2,3-trihydroxypropyl) dihydropteridine triphosphate phosphohydrolase (alkaline optimum) (EC 3.1.3.1), no gene assigned. KEGG R04620.
- Dihydroneopterin ⇌ Glycolaldehyde + 6-hydroxymethyl dihydropterin in the cytosol. 2-amino-4-hydroxy-6-(D-erythro-1,2,3-trihydroxypropyl)-7,8-dihydropteridine glycolaldehyde-lyase (EC 4.1.2.25), encoded by TCUR_RS22140. KEGG R03504.
- ATP + 6-hydroxymethyl dihydropterin ⇌ AMP + H+ + 2-Amino-4-hydroxy-6-hydroxymethyl-7-8-dihydropteridinediphosphate in the cytosol. ATP:2-amino-4-hydroxy-6-hydroxymethyl-7,8-dihydropteridine 6'-pyrophosphotransferase (EC 2.7.6.3), encoded by TCUR_RS22135. KEGG R03503.